AGORA2 Staphylococcus aureus A9719: Beta-alanine metabolism
Organism: Staphylococcus aureus A9719
4 reactions and 3 genes.

reaction | equation | compartment | EC | gene rule | PMID
ABUTD: Aminobutyraldehyde Dehydrogenase | 4-Aminobutanal + Water + Nicotinamide adenine dinucleotide => 4-Aminobutanoate + 2 proton + Nicotinamide adenine dinucleotide - reduced | cytosol | 1.2.1.-, 1.2.1.19, 1.2.1.3 | SAMG_RS18065 or SAMG_RS13070 | -
ABUTR: 4-Aminobutyraldehyde:nad[c]+ oxidoreductase | 4-Aminobutanal + Water + Nicotinamide adenine dinucleotide phosphate <=> 4-Aminobutanoate + 2 proton + Nicotinamide adenine dinucleotide phosphate - reduced | cytosol | 1.2.1.3 | SAMG_RS13070 or SAMG_RS18065 | -
ASP1DC: Aspartate 1-Decarboxylase | L-aspartate + proton => beta-alanine + Carbon dioxide | cytosol | 4.1.1.11, 4.1.1.15 | 553588.3.370.peg | -
BAMPPALDOX: Beta-Aminopropion Aldehyde:NAD+ Oxidoreductase | beta-Aminopropion aldehyde + Water + Nicotinamide adenine dinucleotide => beta-alanine + 2 proton + Nicotinamide adenine dinucleotide - reduced | cytosol | - | SAMG_RS18065 or SAMG_RS13070 | -

Genes: SAMG_RS18065, SAMG_RS13070, 553588.3.370.peg